# Biosynthesis of cofactors - Wolbachia endosymbiont strain TRS of Brugia malayi
KEGG pathway wbm01240
Organism: Wolbachia endosymbiont strain TRS of Brugia malayi (Prokaryotes > Bacteria > Alphaproteobacteria > Wolbachia)
Projected from a reference pathway through KEGG orthologs, so not all of it need apply to this organism.
Class: Pathway map

[Pyrimidine ribonucleotide biosynthesis, UMP => UDP/UTP,CDP/CTP (module M00052, complete in this genome)]
Step 1: UMP <=> UDP. ATP + UMP <=> ADP + UDP (R00158, EC 2.7.4.22). Catalysed by uridylate kinase: Wbm0806.
Step 2: UDP <=> UTP. ATP + UDP <=> ADP + UTP (R00156, EC 2.7.4.6). Catalysed by nucleoside-diphosphate kinase: Wbm0717.
Step 3: UTP => CTP. ATP + UTP + Ammonia <=> ADP + Orthophosphate + CTP (R00571, EC 6.3.4.2). Catalysed by CTP synthase: Wbm0169. Alternatively: ATP + UTP + L-Glutamine + H2O <=> ADP + Orthophosphate + CTP + L-Glutamate (R00573, EC 6.3.4.2). Catalysed by CTP synthase: Wbm0169.
Step 4: CTP <=> CDP. ATP + CDP <=> ADP + CTP (R00570, EC 2.7.4.6). Catalysed by nucleoside-diphosphate kinase: Wbm0717.

[Adenine ribonucleotide biosynthesis, IMP => ADP,ATP (module M00049, complete in this genome)]
Step 1: IMP => N6-(1,2-Dicarboxyethyl)-AMP. GTP + IMP + L-Aspartate <=> GDP + Orthophosphate + N6-(1,2-Dicarboxyethyl)-AMP (R01135, EC 6.3.4.4). Catalysed by adenylosuccinate synthase: Wbm0273.
Step 2: N6-(1,2-Dicarboxyethyl)-AMP => AMP. N6-(1,2-Dicarboxyethyl)-AMP <=> Fumarate + AMP (R01083, EC 4.3.2.2). Catalysed by adenylosuccinate lyase: Wbm0503.
Step 3: AMP => ADP. ATP + AMP <=> 2 ADP (R00127, EC 2.7.4.3). Catalysed by adenylate kinase: Wbm0321.
Step 4: ADP => ATP. ATP + NDP <=> ADP + Nucleoside triphosphate (R00331, EC 2.7.4.6). Catalysed by nucleoside-diphosphate kinase: Wbm0717.

[Lipoic acid biosynthesis, plants and bacteria, octanoyl-ACP => dihydrolipoyl-E2/H (module M00881, complete in this genome)]
Step 1: Octanoyl-[acp] => [Lipoyl-carrier protein E2]-N6-octanoyl-L-lysine. Octanoyl-[acp] + Lipoyl-carrier protein E2 <=> [Lipoyl-carrier protein E2]-N6-octanoyl-L-lysine + Acyl-carrier protein (R12427, EC 2.3.1.181). Catalysed by lipoyl(octanoyl) transferase: Wbm0235.
Step 2: [Lipoyl-carrier protein E2]-N6-octanoyl-L-lysine => Enzyme N6-(dihydrolipoyl)lysine. [Lipoyl-carrier protein E2]-N6-octanoyl-L-lysine + [Fe-S] cluster scaffold protein carrying a [4Fe-4S]2+ cluster + 2 S-Adenosyl-L-methionine + 2 Reduced [2Fe-2S] ferredoxin + 8 H+ <=> Enzyme N6-(dihydrolipoyl)lysine + [Fe-S] cluster scaffold protein + 2 Hydrogen sulfide + 4 Fe2+ + 2 L-Methionine + 2 5'-Deoxyadenosine + 2 Oxidized [2Fe-2S] ferredoxin (R12423, EC 2.8.1.8). Catalysed by lipoyl synthase: Wbm0303.
Step 3: From the substrate of step 1: Octanoyl-[acp] => [Glycine cleavage system H]-N6-octanoyl-L-lysine. Octanoyl-[acp] + Glycine cleavage system H <=> [Glycine cleavage system H]-N6-octanoyl-L-lysine + Acyl-carrier protein (R12428, EC 2.3.1.181). Catalysed by lipoyl(octanoyl) transferase: Wbm0235.
Step 4: [Glycine cleavage system H]-N6-octanoyl-L-lysine => Dihydrolipoylprotein. [Glycine cleavage system H]-N6-octanoyl-L-lysine + [Fe-S] cluster scaffold protein carrying a [4Fe-4S]2+ cluster + 2 S-Adenosyl-L-methionine + 2 Reduced [2Fe-2S] ferredoxin + 8 H+ <=> Dihydrolipoylprotein + [Fe-S] cluster scaffold protein + 2 Hydrogen sulfide + 4 Fe2+ + 2 L-Methionine + 2 5'-Deoxyadenosine + 2 Oxidized [2Fe-2S] ferredoxin (R12424, EC 2.8.1.8). Catalysed by lipoyl synthase: Wbm0303.

[Glutathione biosynthesis, glutamate => glutathione (module M00118, complete in this genome)]
Step 1: L-Glutamate => gamma-L-Glutamyl-L-cysteine. ATP + L-Glutamate + L-Cysteine <=> ADP + Orthophosphate + gamma-L-Glutamyl-L-cysteine (R00894, EC 6.3.2.2). Catalysed by glutamate---cysteine ligase: Wbm0721.
Step 2: gamma-L-Glutamyl-L-cysteine => Glutathione. ATP + gamma-L-Glutamyl-L-cysteine + Glycine <=> ADP + Orthophosphate + Glutathione (R00497, EC 6.3.2.3). Catalysed by glutathione synthase: Wbm0556.

[Riboflavin biosynthesis, plants and bacteria, GTP => riboflavin/FMN/FAD (module M00125, partly present)]
Step 1: GTP => 2,5-Diamino-6-(5-phospho-D-ribosylamino)pyrimidin-4(3H)-one. GTP + 4 H2O <=> Formate + 2,5-Diamino-6-(5-phospho-D-ribosylamino)pyrimidin-4(3H)-one + 2 Orthophosphate (R00425, EC 3.5.4.25). Catalysed by GTP cyclohydrolase II: Wbm0278.
Step 2: 2,5-Diamino-6-(5-phospho-D-ribosylamino)pyrimidin-4(3H)-one => 5-Amino-6-(5'-phosphoribosylamino)uracil. 2,5-Diamino-6-(5-phospho-D-ribosylamino)pyrimidin-4(3H)-one + H2O <=> 5-Amino-6-(5'-phosphoribosylamino)uracil + Ammonia (R03459, EC 3.5.4.26). Catalysed by diaminohydroxyphosphoribosylaminopyrimidine deaminase / 5-amino-6-(5-phosphoribosylamino)uracil reductase: Wbm0026.
Step 3: 5-Amino-6-(5'-phosphoribosylamino)uracil => 5-Amino-6-(5'-phospho-D-ribitylamino)uracil. 5-Amino-6-(5'-phospho-D-ribitylamino)uracil + NADP+ <=> 5-Amino-6-(5'-phosphoribosylamino)uracil + NADPH + H+ (R03458, EC 1.1.1.193). Catalysed by diaminohydroxyphosphoribosylaminopyrimidine deaminase / 5-amino-6-(5-phosphoribosylamino)uracil reductase: Wbm0026.
Step 4: 5-Amino-6-(5'-phospho-D-ribitylamino)uracil => 5-Amino-6-(1-D-ribitylamino)uracil. Reaction R07280. No gene is listed for this step.
Step 5: New starting compound: D-Ribulose 5-phosphate => L-3,4-Dihydroxybutan-2-one 4-phosphate. D-Ribulose 5-phosphate <=> L-3,4-Dihydroxybutan-2-one 4-phosphate + Formate (R07281, EC 4.1.99.12). Catalysed by 3,4-dihydroxy 2-butanone 4-phosphate synthase: Wbm0312.
Step 6: 5-Amino-6-(1-D-ribitylamino)uracil + L-3,4-Dihydroxybutan-2-one 4-phosphate => 6,7-Dimethyl-8-(D-ribityl)lumazine. 5-Amino-6-(1-D-ribitylamino)uracil + L-3,4-Dihydroxybutan-2-one 4-phosphate <=> 6,7-Dimethyl-8-(D-ribityl)lumazine + 2 H2O + Orthophosphate (R04457, EC 2.5.1.78). Catalysed by 6,7-dimethyl-8-ribityllumazine synthase: Wbm0189.
Step 7: 6,7-Dimethyl-8-(D-ribityl)lumazine => Riboflavin. 2 6,7-Dimethyl-8-(D-ribityl)lumazine <=> Riboflavin + 5-Amino-6-(1-D-ribitylamino)uracil (R00066, EC 2.5.1.9). Catalysed by riboflavin synthase: Wbm0083.
Step 8: Riboflavin => FMN. ATP + Riboflavin <=> ADP + FMN (R00549, EC 2.7.1.26). Catalysed by riboflavin kinase / FMN adenylyltransferase: Wbm0416.
Step 9: FMN => FAD. ATP + FMN <=> Diphosphate + FAD (R00161, EC 2.7.7.2). Catalysed by riboflavin kinase / FMN adenylyltransferase: Wbm0416.

[Heme biosynthesis, plants and bacteria, glutamate => heme (module M00121, partly present)]
Step 1: L-Glutamate => L-Glutamyl-tRNA(Glu). tRNA(Glu) + L-Glutamate + ATP <=> L-Glutamyl-tRNA(Glu) + Diphosphate + AMP (R05578, EC 6.1.1.17). Catalysed by glutamyl-tRNA synthetase: Wbm0445, Wbm0453.
Step 2: L-Glutamyl-tRNA(Glu) => (S)-4-Amino-5-oxopentanoate. Reaction R04109. No gene is listed for this step.
Step 3: (S)-4-Amino-5-oxopentanoate => 5-Aminolevulinate. Reaction R02272. No gene is listed for this step.
Step 4: 5-Aminolevulinate => Porphobilinogen. 2 5-Aminolevulinate <=> Porphobilinogen + 2 H2O (R00036, EC 4.2.1.24). Catalysed by porphobilinogen synthase: Wbm0373.
Step 5: Porphobilinogen => Hydroxymethylbilane. 4 Porphobilinogen + H2O <=> Hydroxymethylbilane + 4 Ammonia (R00084, EC 2.5.1.61). Catalysed by hydroxymethylbilane synthase: Wbm0777.
Step 6: Hydroxymethylbilane => Uroporphyrinogen III. Hydroxymethylbilane <=> Uroporphyrinogen III + H2O (R03165, EC 4.2.1.75). Catalysed by uroporphyrinogen-III synthase: Wbm0728.
Step 7: Uroporphyrinogen III => Coproporphyrinogen III. Uroporphyrinogen III <=> Coproporphyrinogen III + 4 CO2 (R03197, EC 4.1.1.37). Catalysed by uroporphyrinogen decarboxylase: Wbm0001.
Step 8: Coproporphyrinogen III => Protoporphyrinogen IX. Coproporphyrinogen III + Oxygen <=> Protoporphyrinogen IX + 2 CO2 + 2 H2O (R03220, EC 1.3.3.3). Catalysed by coproporphyrinogen III oxidase: Wbm0709.
Step 9: Protoporphyrinogen IX => Protoporphyrin. Protoporphyrinogen IX + 3 Acceptor <=> Protoporphyrin + 3 Reduced acceptor (R12605, EC 1.3.99.-). Catalysed by protoporphyrinogen IX oxidase: Wbm0208.
Step 10: Protoporphyrin => Heme. Protoporphyrin + Fe2+ <=> Heme + 2 H+ (R00310, EC 4.98.1.1). Catalysed by protoporphyrin/coproporphyrin ferrochelatase: Wbm0719.

[Pimeloyl-ACP biosynthesis, BioC-BioH pathway, malonyl-ACP => pimeloyl-ACP (module M00572, partly present)]
Step 1: Malonyl-[acyl-carrier protein] => Malonyl-[acp] methyl ester. Reaction R09543. No gene is listed for this step.
Step 2: Malonyl-[acp] methyl ester => 3-Ketoglutaryl-[acp] methyl ester. Malonyl-[acp] methyl ester + Malonyl-[acyl-carrier protein] <=> 3-Ketoglutaryl-[acp] methyl ester + CO2 + Acyl-carrier protein (R10115, EC 2.3.1.179). Catalysed by 3-oxoacyl-[acyl-carrier-protein] synthase II: Wbm0739.
Step 3: 3-Ketoglutaryl-[acp] methyl ester => 3-Hydroxyglutaryl-[acp] methyl ester. 3-Ketoglutaryl-[acp] methyl ester + NADPH + H+ <=> 3-Hydroxyglutaryl-[acp] methyl ester + NADP+ (R10116, EC 1.1.1.100). Catalysed by 3-oxoacyl-[acyl-carrier protein] reductase: Wbm0310.
Step 4: 3-Hydroxyglutaryl-[acp] methyl ester => Enoylglutaryl-[acp] methyl ester. 3-Hydroxyglutaryl-[acp] methyl ester <=> Enoylglutaryl-[acp] methyl ester + H2O (R10117, EC 4.2.1.59). Catalysed by 3-hydroxyacyl-[acyl-carrier-protein] dehydratase: Wbm0052.
Step 5: Enoylglutaryl-[acp] methyl ester => Glutaryl-[acp] methyl ester. Enoylglutaryl-[acp] methyl ester + NADPH + H+ <=> Glutaryl-[acp] methyl ester + NADP+ (R10118, EC 1.3.1.10). Catalysed by enoyl-[acyl-carrier protein] reductase I: Wbm0470.
Step 6: Glutaryl-[acp] methyl ester => 3-Ketopimeloyl-[acp] methyl ester. Glutaryl-[acp] methyl ester + Malonyl-[acyl-carrier protein] <=> 3-Ketopimeloyl-[acp] methyl ester + CO2 + Acyl-carrier protein (R10119, EC 2.3.1.179). Catalysed by 3-oxoacyl-[acyl-carrier-protein] synthase II: Wbm0739.
Step 7: 3-Ketopimeloyl-[acp] methyl ester => 3-Hydroxypimeloyl-[acp] methyl ester. 3-Ketopimeloyl-[acp] methyl ester + NADPH + H+ <=> 3-Hydroxypimeloyl-[acp] methyl ester + NADP+ (R10120, EC 1.1.1.100). Catalysed by 3-oxoacyl-[acyl-carrier protein] reductase: Wbm0310.
Step 8: 3-Hydroxypimeloyl-[acp] methyl ester => Enoylpimeloyl-[acp] methyl ester. 3-Hydroxypimeloyl-[acp] methyl ester <=> Enoylpimeloyl-[acp] methyl ester + H2O (R10121, EC 4.2.1.59). Catalysed by 3-hydroxyacyl-[acyl-carrier-protein] dehydratase: Wbm0052.
Step 9: Enoylpimeloyl-[acp] methyl ester => Pimeloyl-[acyl-carrier protein] methyl ester. Enoylpimeloyl-[acp] methyl ester + NADPH + H+ <=> Pimeloyl-[acyl-carrier protein] methyl ester + NADP+ (R10122, EC 1.3.1.10). Catalysed by enoyl-[acyl-carrier protein] reductase I: Wbm0470.
Step 10: Pimeloyl-[acyl-carrier protein] methyl ester => Pimeloyl-[acyl-carrier protein]. Reaction R09725. No gene is listed for this step.

[Ubiquinone biosynthesis, prokaryotes, chorismate (+ polyprenyl-PP) => ubiquinol (module M00117, partly present)]
Step 1: Chorismate <=> 4-Hydroxybenzoate. Reaction R01302. No gene is listed for this step.
Step 2: 4-Hydroxybenzoate + all-trans-Polyprenyl diphosphate => 4-Hydroxy-3-polyprenylbenzoate. all-trans-Polyprenyl diphosphate + 4-Hydroxybenzoate <=> 4-Hydroxy-3-polyprenylbenzoate + Diphosphate (R05000, EC 2.5.1.39). Catalysed by 4-hydroxybenzoate polyprenyltransferase: Wbm0535.
Step 3: 4-Hydroxy-3-polyprenylbenzoate => 2-Polyprenylphenol. 2-Polyprenylphenol + CO2 <=> 4-Hydroxy-3-polyprenylbenzoate (R04985, EC 4.1.1.98). Catalysed by 4-hydroxy-3-polyprenylbenzoate decarboxylase: Wbm0380; flavin prenyltransferase: Wbm0072.
Step 4: 2-Polyprenylphenol => 2-Polyprenyl-6-hydroxyphenol. Reaction R08768. No gene is listed for this step.
Step 5: 2-Polyprenyl-6-hydroxyphenol => 2-Polyprenyl-6-methoxyphenol. 2-Polyprenyl-6-hydroxyphenol + S-Adenosyl-L-methionine <=> 2-Polyprenyl-6-methoxyphenol + S-Adenosyl-L-homocysteine (R08769, EC 2.1.1.222). Catalysed by 2-polyprenyl-6-hydroxyphenyl methylase / 3-demethylubiquinone-9 3-methyltransferase: Wbm0195.
Step 6: 2-Polyprenyl-6-methoxyphenol => 2-Methoxy-6-all-trans-polyprenyl-1,4-benzoquinol. 2-Polyprenyl-6-methoxyphenol + Oxygen <=> 2-Methoxy-6-all-trans-polyprenyl-1,4-benzoquinol + H2O (R12658, EC 1.14.13.-). Catalysed by 2-octaprenyl-6-methoxyphenol hydroxylase: Wbm0064.
Step 7: 2-Methoxy-6-all-trans-polyprenyl-1,4-benzoquinol => 5-Methoxy-2-methyl-3-(all-trans-polyprenyl)benzene-1,4-diol. S-Adenosyl-L-methionine + 2-Methoxy-6-all-trans-polyprenyl-1,4-benzoquinol <=> S-Adenosyl-L-homocysteine + 5-Methoxy-2-methyl-3-(all-trans-polyprenyl)benzene-1,4-diol (R09737, EC 2.1.1.201). Catalysed by demethylmenaquinone methyltransferase / 2-methoxy-6-polyprenyl-1,4-benzoquinol methylase: Wbm0202.
Step 8: 5-Methoxy-2-methyl-3-(all-trans-polyprenyl)benzene-1,4-diol => 3-Demethylubiquinol. 5-Methoxy-2-methyl-3-(all-trans-polyprenyl)benzene-1,4-diol + Reduced acceptor + Oxygen <=> 3-Demethylubiquinol + Acceptor + H2O (R12067, EC 1.14.99.60). Catalysed by 3-demethoxyubiquinol 3-hydroxylase: Wbm0584.
Step 9: 3-Demethylubiquinol => Ubiquinol. S-Adenosyl-L-methionine + 3-Demethylubiquinol <=> S-Adenosyl-L-homocysteine + Ubiquinol (R12657, EC 2.1.1.64). Catalysed by 2-polyprenyl-6-hydroxyphenyl methylase / 3-demethylubiquinone-9 3-methyltransferase: Wbm0195.

[De novo pyrimidine biosynthesis, glutamine (+ PRPP) => UMP (module M00051, partly present)]
Step 1: L-Glutamine => Carbamoyl phosphate. 2 ATP + L-Glutamine + HCO3- + H2O <=> 2 ADP + Orthophosphate + L-Glutamate + Carbamoyl phosphate (R00575, EC 6.3.5.5). Catalysed by carbamoyl-phosphate synthase large subunit: Wbm0512; carbamoyl-phosphate synthase small subunit: Wbm0654.
Step 2: Carbamoyl phosphate => N-Carbamoyl-L-aspartate. Carbamoyl phosphate + L-Aspartate <=> Orthophosphate + N-Carbamoyl-L-aspartate (R01397, EC 2.1.3.2). Catalysed by aspartate carbamoyltransferase catalytic subunit: Wbm0385.
Step 3: N-Carbamoyl-L-aspartate => (S)-Dihydroorotate. (S)-Dihydroorotate + H2O <=> N-Carbamoyl-L-aspartate (R01993, EC 3.5.2.3). Catalysed by dihydroorotase: Wbm0446.
Step 4: (S)-Dihydroorotate => Orotate. (S)-Dihydroorotate + Quinone <=> Orotate + Hydroquinone (R01868, EC 1.3.5.2). Catalysed by dihydroorotate dehydrogenase: Wbm0098.
Step 5: Orotate + 5-Phospho-alpha-D-ribose 1-diphosphate => Orotidine 5'-phosphate. Orotidine 5'-phosphate + Diphosphate <=> Orotate + 5-Phospho-alpha-D-ribose 1-diphosphate (R01870, EC 2.4.2.10). Catalysed by orotate phosphoribosyltransferase: Wbm0790.
Step 6: Orotidine 5'-phosphate => UMP. Orotidine 5'-phosphate <=> UMP + CO2 (R00965, EC 4.1.1.23). Catalysed by orotidine-5'-phosphate decarboxylase: Wbm0787.

[C1-unit interconversion, prokaryotes (module M00140, partly present)]
Step 1: Tetrahydrofolate => 5,10-Methylenetetrahydrofolate. 5,10-Methylenetetrahydrofolate + Glycine + H2O <=> Tetrahydrofolate + L-Serine (R00945, EC 2.1.2.1). Catalysed by glycine hydroxymethyltransferase: Wbm0005.
Step 2: 5,10-Methylenetetrahydrofolate <=> 5,10-Methenyltetrahydrofolate. 5,10-Methylenetetrahydrofolate + NADP+ <=> 5,10-Methenyltetrahydrofolate + NADPH (R01220, EC 1.5.1.5). Catalysed by methylenetetrahydrofolate dehydrogenase (NADP+) / methenyltetrahydrofolate cyclohydrolase: Wbm0073.
Step 3: 5,10-Methenyltetrahydrofolate <=> 10-Formyltetrahydrofolate. 5,10-Methenyltetrahydrofolate + H2O <=> 10-Formyltetrahydrofolate + H+ (R01655, EC 3.5.4.9). Catalysed by methylenetetrahydrofolate dehydrogenase (NADP+) / methenyltetrahydrofolate cyclohydrolase: Wbm0073.
Step 4: 10-Formyltetrahydrofolate => Tetrahydrofolate. Reaction R00943. No gene is listed for this step.

[Further reactions]
Demethylmenaquinol => Menaquinol. Demethylmenaquinol + S-Adenosyl-L-methionine <=> Menaquinol + S-Adenosyl-L-homocysteine (R09736, EC 2.1.1.163). Catalysed by demethylmenaquinone methyltransferase / 2-methoxy-6-polyprenyl-1,4-benzoquinol methylase: Wbm0202.
Coproporphyrin III => Fe-coproporphyrin III. Fe-coproporphyrin III + 2 H+ <=> Coproporphyrin III + Fe2+ (R11329, EC 4.99.1.9). Catalysed by protoporphyrin/coproporphyrin ferrochelatase: Wbm0719.
Glycine => 5-Aminolevulinate. Succinyl-CoA + Glycine <=> 5-Aminolevulinate + CoA + CO2 (R00830, EC 2.3.1.37). Catalysed by 5-aminolevulinate synthase: Wbm0133.
Pantetheine 4'-phosphate => Dephospho-CoA. ATP + Pantetheine 4'-phosphate <=> Diphosphate + Dephospho-CoA (R03035, EC 2.7.7.3). Catalysed by pantetheine-phosphate adenylyltransferase: Wbm0801.
Dephospho-CoA => CoA. ATP + Dephospho-CoA <=> ADP + CoA (R00130, EC 2.7.1.24). Catalysed by dephospho-CoA kinase: Wbm0259.
Heme => Heme O. Heme + H2O + trans,trans-Farnesyl diphosphate <=> Heme O + Diphosphate (R07411, EC 2.5.1.141). Catalysed by heme o synthase: Wbm0306.
Heme O => Heme A. Heme O + H2O + 2 Acceptor <=> Heme A + 2 Reduced acceptor (R07412, EC 1.17.99.9). Catalysed by heme a synthase: Wbm0456.
NAD+ => NADP+. ATP + NAD+ <=> ADP + NADP+ (R00104, EC 2.7.1.23). Catalysed by NAD+ kinase: Wbm0400.
Enzyme N6-(dihydrolipoyl)lysine <=> Enzyme N6-(lipoyl)lysine. Enzyme N6-(dihydrolipoyl)lysine + NAD+ <=> Enzyme N6-(lipoyl)lysine + NADH + H+ (R07618, EC 1.8.1.4). Catalysed by dihydrolipoyl dehydrogenase: Wbm0559, Wbm0561.
L-Methionine => S-Adenosyl-L-methionine. Orthophosphate + Diphosphate + S-Adenosyl-L-methionine <=> ATP + L-Methionine + H2O (R00177, EC 2.5.1.6). Catalysed by S-adenosylmethionine synthetase: Wbm0699.
L-Cysteine => [Enzyme]-S-sulfanylcysteine. [Enzyme]-cysteine + L-Cysteine <=> [Enzyme]-S-sulfanylcysteine + L-Alanine (R07460, EC 2.8.1.7). Catalysed by cysteine desulfurase: Wbm0021, Wbm0028.

[Modules complete in this genome]
Adenine ribonucleotide biosynthesis, IMP => ADP,ATP (M00049)
Pyrimidine ribonucleotide biosynthesis, UMP => UDP/UTP,CDP/CTP (M00052)
Glutathione biosynthesis, glutamate => glutathione (M00118)
Lipoic acid biosynthesis, plants and bacteria, octanoyl-ACP => dihydrolipoyl-E2/H (M00881)
